anteiso-branched-chain fatty acid biosynthesis in Stanieria cyanosphaera
Subsystem of Stanieria-Cyanosphaera (paromita98/RECONSTRUCTION-OF-GENOME-SCALE-METABOLIC-MODEL), a genome-scale metabolic model of Stanieria cyanosphaera. It holds 71 reactions and 12 genes.

reaction | equation | compartment | EC | gene rule | PMID
rxn00806_c0: L-Leucine:2-oxoglutarate aminotransferase | 2-Oxoglutarate + L-Leucine ⇌ L-Glutamate + 4MOP | cytosol | 2.6.1.42 | NC_019748_1_2667299_2668189 | -
rxn00903_c0: L-Valine:2-oxoglutarate aminotransferase | 2-Oxoglutarate + L-Valine ⇌ L-Glutamate + 3-Methyl-2-oxobutanoate | cytosol | 2.6.1.42 | NC_019748_1_2667299_2668189 | -
rxn01575_c0: L-Isoleucine:2-oxoglutarate aminotransferase | 2-Oxoglutarate + L-Isoleucine ⇌ L-Glutamate + 3MOP | cytosol | 2.6.1.42 | NC_019748_1_2667299_2668189 | -
rxn02269_c0: (S)-3-methyl-2-oxopentanoate:NAD+ 2-oxidoreductase (CoA-methylbutanoylating) | NAD + CoA + 3MOP → CO2 + NADH + 2-Methylbutyryl-CoA | cytosol | 1.2.1.25 | NC_019748_1_957376_958320 | -
rxn00899_c0: 3-methyl-2-oxobutanoate:NAD+ oxidoreductase (CoA-mehtylpropanoylating) | NAD + CoA + 3-Methyl-2-oxobutanoate → CO2 + NADH + Isobutyryl-CoA | cytosol | 1.2.1.25 | NC_019748_1_957376_958320 | -
rxn01207_c0: 4-methyl-2-oxopentanoate:NAD+ oxidoreductase (CoA-mehtylpropanoylating) | NAD + CoA + 4MOP → CO2 + NADH + Isovaleryl-CoA | cytosol | 1.2.1.25 | NC_019748_1_957376_958320 | -
rxn05324_c0: Dodecanoyl-[acyl-carrier protein]:malonyl-CoA C-acyltransferase(decarboxylating, oxoacyl- and enoyl-reducing) | H+ + NADH + (2E)-Dodecenoyl-[acp] → NAD + Dodecanoyl-ACP | cytosol | 2.3.1.86 | NC_019748_1_245773_247245 or NC_019748_1_2806645_2807409 | -
rxn05345_c0: dodecanoyl-[acyl-carrier-protein]:malonyl-[acyl-carrier-protein] C-acyltransferase (decarboxylating) | H+ + Dodecanoyl-ACP + Malonyl-acyl-carrierprotein- → CO2 + 3-oxotetradecanoyl-acp + ACP | cytosol | 2.3.1.179, 2.3.1.41 | NC_019748_1_1023802_1025031 or NC_019748_1_1466437_1467402 or NC_019748_1_245773_247245 | -
rxn05342_c0: (3R)-3-Hydroxytetradecanoyl-[acyl-carrier-protein]:NADP+ oxidoreductase | NADP + HMA ⇌ H+ + NADPH + 3-oxotetradecanoyl-acp | cytosol | 2.3.1.86 | NC_019748_1_245773_247245 or NC_019748_1_2458423_2459154 | -
rxn06556_c0: Dodecanoyl-[acyl-carrier-protein] hydrolase | H2O + Dodecanoyl-ACP → H+ + ACP + ddca | cytosol | 3.1.2.21 | NC_019748_1_3321211_3323508 or NC_019748_1_4736581_4734368 or NC_019765_1_283490_285493 or NC_019765_1_302594_305059 | -
rxn05329_c0: (3R)-3-Hydroxybutanoyl-[acyl-carrier-protein] hydro-lyase | (R)-3-Hydroxybutanoyl-[acyl-carrier protein] → H2O + But-2-enoyl-[acyl-carrier protein] | cytosol | 4.2.1.59, 4.2.1.58, 4.2.1.60, 4.2.1.61 | - | -
rxn05322_c0: Butyryl-[acyl-carrier protein]:malonyl-CoA C-acyltransferase(decarboxylating, oxoacyl- and enoyl-reducing) | H+ + NADH + But-2-enoyl-[acyl-carrier protein] → NAD + Butyryl-ACP | cytosol | 2.3.1.86 | NC_019748_1_245773_247245 or NC_019748_1_2806645_2807409 | -
rxn05346_c0: butyryl-[acyl-carrier protein]:malonyl-[acyl-carrier-protein] C-acyltransferase (decarboxylating) | H+ + Butyryl-ACP + Malonyl-acyl-carrierprotein- → CO2 + 3-Oxohexanoyl-[acp] + ACP | cytosol | 2.3.1.179, 2.3.1.41 | NC_019748_1_1023802_1025031 or NC_019748_1_1466437_1467402 or NC_019748_1_245773_247245 | -
rxn05337_c0: (3R)-3-Hydroxyhexanoyl-[acyl-carrier-protein]:NADP+ oxidoreductase | NADP + D-3-Hydroxyhexanoyl-[acp] ⇌ H+ + NADPH + 3-Oxohexanoyl-[acp] | cytosol | 2.3.1.86 | NC_019748_1_245773_247245 or NC_019748_1_2458423_2459154 | -
rxn05353_c0: Butyryl-[acyl-carrier protein]:malonyl-CoA C-acyltransferase(decarboxylating, oxoacyl- and enoyl-reducing and thioester-hydrolysing) | H+ + NADPH + But-2-enoyl-[acyl-carrier protein] → NADP + Butyryl-ACP | cytosol | 1.3.1.39, 1.3.1.10 | NC_019748_1_2806636_2807397 | -
rxn07981_c0: 3-hydroxyacyl-[acyl-carrier-protein] dehydratase (n-C4:0) | (R)-3-Hydroxyacyl-[acyl-carrier protein] ⇌ H2O + But-2-enoyl-[acyl-carrier protein] | cytosol | 4.2.1.59, 4.2.1.58, 4.2.1.60, 4.2.1.61 | - | -
rxn05330_c0: (3R)-3-Hydroxybutanoyl-[acyl-carrier-protein] hydro-lyase | D-3-Hydroxyhexanoyl-[acp] ⇌ H2O + (2E)-Hexenoyl-[acp] | cytosol | 2.3.1.86 | NC_019748_1_245773_247245 | -
rxn05326_c0: Hexanoyl-[acyl-carrier protein]:malonyl-CoA C-acyltransferase(decarboxylating, oxoacyl- and enoyl-reducing) | H+ + NADH + (2E)-Hexenoyl-[acp] → NAD + Hexanoyl-ACP | cytosol | 2.3.1.86 | NC_019748_1_245773_247245 or NC_019748_1_2806645_2807409 | -
rxn05350_c0: hexanoyl-[acyl-carrier protein]:malonyl-[acyl-carrier-protein] C-acyltransferase (decarboxylating) | H+ + Hexanoyl-ACP + Malonyl-acyl-carrierprotein- → CO2 + 3-oxooctanoyl-acp + ACP | cytosol | 2.3.1.179, 2.3.1.41 | NC_019748_1_1023802_1025031 or NC_019748_1_1466437_1467402 or NC_019748_1_245773_247245 | -
rxn05341_c0: (3R)-3-Hydroxyoctanoyl-[acyl-carrier-protein]:NADP+ oxidoreductase | NADP + (R)-3-Hydroxyoctanoyl-[acyl-carrier protein] ⇌ H+ + NADPH + 3-oxooctanoyl-acp | cytosol | 2.3.1.86 | NC_019748_1_245773_247245 or NC_019748_1_2458423_2459154 | -
rxn05357_c0: Hexanoyl-[acyl-carrier protein]:oxoacyl- and enoyl-reducing and thioester-hydrolysing) | H+ + NADPH + (2E)-Hexenoyl-[acp] → NADP + Hexanoyl-ACP | cytosol | 2.3.1.86, 2.3.1.85 | NC_019748_1_245773_247245 or NC_019748_1_2806636_2807397 | -
rxn05332_c0: (3R)-3-Hydroxypalmitoyl-[acyl-carrier-protein] hydro-lyase | R-3-hydroxypalmitoyl-acyl-carrierprotein- ⇌ H2O + (2E)-Hexadecenoyl-[acp] | cytosol | 2.3.1.86 | NC_019748_1_245773_247245 | -
rxn05328_c0: Hexadecanoyl-[acyl-carrier protein]:malonyl-CoA C-acyltransferase(decarboxylating, oxoacyl- and enoyl-reducing) | H+ + NADH + (2E)-Hexadecenoyl-[acp] → NAD + hexadecanoyl-acp | cytosol | 2.3.1.86 | NC_019748_1_245773_247245 or NC_019748_1_2806645_2807409 | -
rxn05354_c0: Hexadecanoyl-[acyl-carrier protein:malonyl-CoA C-acyltransferase(decarboxylating, oxoacyl- and enoyl-reducing and thioester-hydrolysing) | H+ + NADPH + (2E)-Hexadecenoyl-[acp] → NADP + hexadecanoyl-acp | cytosol | 2.3.1.86, 2.3.1.85 | NC_019748_1_245773_247245 or NC_019748_1_2806636_2807397 | -
rxn08392_c0: trans hexadecenoyl-[acp] reductase | H+ + NADH + (2E)-Hexadecenoyl-[acp] → NAD + Palmitoyl-ACP | cytosol | 1.3.1.9 | NC_019748_1_2806645_2807409 | -
rxn08393_c0: trans hexadecenoyl-[acp] reductase (NADPH, B-specific) | H+ + NADPH + (2E)-Hexadecenoyl-[acp] ⇌ NADP + Palmitoyl-ACP | cytosol | 1.3.1.39, 1.3.1.10 | NC_019748_1_2806636_2807397 | -
rxn05334_c0: (3R)-3-Hydroxybutanoyl-[acyl-carrier-protein] hydro-lyase | (R)-3-Hydroxyoctanoyl-[acyl-carrier protein] → H2O + (2E)-Octenoyl-[acp] | cytosol | 2.3.1.86 | NC_019748_1_245773_247245 | -
rxn05325_c0: Octanoyl-[acyl-carrier protein]:malonyl-CoA C-acyltransferase(decarboxylating, oxoacyl- and enoyl-reducing) | H+ + NADH + (2E)-Octenoyl-[acp] → NAD + Octanoyl-ACP | cytosol | 2.3.1.86 | NC_019748_1_245773_247245 or NC_019748_1_2806645_2807409 | -
rxn05343_c0: Octanoyl-[acyl-carrier protein]:malonyl-[acyl-carrier-protein] C-acyltransferase (decarboxylating) | H+ + Octanoyl-ACP + Malonyl-acyl-carrierprotein- → CO2 + 3-oxodecanoyl-acp + ACP | cytosol | 2.3.1.179, 2.3.1.41 | NC_019748_1_1023802_1025031 or NC_019748_1_1466437_1467402 or NC_019748_1_245773_247245 | -
rxn05338_c0: (3R)-3-Hydroxydecanoyl-[acyl-carrier-protein]:NADP+ oxidoreductase | H+ + NADPH + 3-oxodecanoyl-acp → NADP + (R)-3-Hydroxydecanoyl-[acyl-carrier protein] | cytosol | 2.3.1.86 | NC_019748_1_245773_247245 or NC_019748_1_2458423_2459154 | -
rxn05333_c0: (3R)-3-Hydroxybutanoyl-[acyl-carrier-protein] hydro-lyase | (R)-3-Hydroxydecanoyl-[acyl-carrier protein] ⇌ H2O + (2E)-Decenoyl-[acp] | cytosol | 2.3.1.86 | NC_019748_1_245773_247245 | -
rxn05327_c0: Decanoyl-[acyl-carrier protein]:malonyl-CoA C-acyltransferase(decarboxylating, oxoacyl- and enoyl-reducing) | H+ + NADH + (2E)-Decenoyl-[acp] → NAD + Decanoyl-ACP | cytosol | 2.3.1.86 | NC_019748_1_245773_247245 or NC_019748_1_2806645_2807409 | -
rxn05348_c0: Decanoyl-[acyl-carrier protein]:malonyl-[acyl-carrier-protein] C-acyltransferase (decarboxylating) | H+ + Decanoyl-ACP + Malonyl-acyl-carrierprotein- → CO2 + 3-oxododecanoyl-acp + ACP | cytosol | 2.3.1.179, 2.3.1.41 | NC_019748_1_1023802_1025031 or NC_019748_1_1466437_1467402 or NC_019748_1_245773_247245 | -
rxn05340_c0: (3R)-3-Hydroxydodecanoyl-[acyl-carrier-protein]:NADP+ oxidoreductase | NADP + D-3-Hydroxydodecanoyl-[acp] ⇌ H+ + NADPH + 3-oxododecanoyl-acp | cytosol | 2.3.1.86 | NC_019748_1_245773_247245 or NC_019748_1_2458423_2459154 | -
rxn08433_c0: fatty-acyl-ACP hydrolase | H2O + Decanoyl-ACP → H+ + ACP + Decanoate | cytosol | 3.1.2.14 | - | -
rxn05356_c0: Decanoyl-[acyl-carrier protein]:malonyl-CoA C-acyltransferase(decarboxylating, oxoacyl- and enoyl-reducing and thioester-hydrolysing) | H+ + NADPH + (2E)-Decenoyl-[acp] → NADP + Decanoyl-ACP | cytosol | 2.3.1.86, 2.3.1.85 | NC_019748_1_245773_247245 or NC_019748_1_2806636_2807397 | -
rxn08438_c0: fatty-acyl-ACP hydrolase | H2O + Octanoyl-ACP → H+ + ACP + octanoate | cytosol | 3.1.2.14 | - | -
rxn05352_c0: Octanoyl-[acyl-carrier protein]:malonyl-CoA C-acyltransferase(decarboxylating, oxoacyl- and enoyl-reducing and thioester-hydrolysing) | H+ + NADPH + (2E)-Octenoyl-[acp] → NADP + Octanoyl-ACP | cytosol | 2.3.1.86, 2.3.1.85 | NC_019748_1_245773_247245 or NC_019748_1_2806636_2807397 | -
rxn05335_c0: (3R)-3-Hydroxypalmitoyl-[acyl-carrier-protein] hydro-lyase | HMA ⇌ H2O + (2E)-Tetradecenoyl-[acp] | cytosol | 2.3.1.86 | NC_019748_1_245773_247245 | -
rxn05323_c0: Tetradecanoyl-[acyl-carrier protein]:malonyl-CoA C-acyltransferase(decarboxylating, oxoacyl- and enoyl-reducing) | H+ + NADH + (2E)-Tetradecenoyl-[acp] → NAD + Myristoyl-ACP | cytosol | 2.3.1.86 | NC_019748_1_245773_247245 or NC_019748_1_2806645_2807409 | -
rxn05344_c0: Tetradecanoyl-[acyl-carrier protein]:malonyl-[acyl-carrier-protein] C-acyltransferase (decarboxylating) | H+ + Myristoyl-ACP + Malonyl-acyl-carrierprotein- → CO2 + 3-oxohexadecanoyl-acp + ACP | cytosol | 2.3.1.179, 2.3.1.41 | NC_019748_1_1023802_1025031 or NC_019748_1_1466437_1467402 or NC_019748_1_245773_247245 | -
rxn05336_c0: (3R)-3-Hydroxypalmitoyl-[acyl-carrier-protein]:NADP+ oxidoreductase | NADP + R-3-hydroxypalmitoyl-acyl-carrierprotein- ⇌ H+ + NADPH + 3-oxohexadecanoyl-acp | cytosol | 2.3.1.86 | NC_019748_1_245773_247245 or NC_019748_1_2458423_2459154 | -
rxn08434_c0: fatty-acyl-ACP hydrolase | H2O + Myristoyl-ACP → H+ + ACP + Myristic acid | cytosol | 3.1.2.14 | - | -
rxn05351_c0: Tetradecanoyl-[acyl-carrier protein]:malonyl-CoA C-acyltransferase(decarboxylating, oxoacyl- and enoyl-reducing and thioester-hydrolysing) | H+ + NADPH + (2E)-Tetradecenoyl-[acp] → NADP + Myristoyl-ACP | cytosol | 2.3.1.86, 2.3.1.85 | NC_019748_1_245773_247245 or NC_019748_1_2806636_2807397 | -
rxn05339_c0: (3R)-3-Hydroxybutanoyl-[acyl-carrier protein]:NADP+ oxidoreductase | NADP + (R)-3-Hydroxybutanoyl-[acyl-carrier protein] ⇌ H+ + NADPH + Acetoacetyl-ACP | cytosol | 2.3.1.86 | NC_019748_1_245773_247245 or NC_019748_1_2458423_2459154 | -
rxn05347_c0: Acyl-[acyl-carrier-protein]:malonyl-[acyl-carrier-protein] C-acyltransferase (decarboxylating) | H+ + Malonyl-acyl-carrierprotein- + Acetyl-ACP → CO2 + Acetoacetyl-ACP + ACP | cytosol | 2.3.1.179, 2.3.1.41 | NC_019748_1_1023802_1025031 or NC_019748_1_1466437_1467402 or NC_019748_1_245773_247245 | -
rxn05355_c0: Dodecanoyl-[acyl-carrier protein]: malonyl-CoA C-acyltransferase(decarboxylating, oxoacyl- and enoyl-reducing and thioester-hydrolysing) | H+ + NADPH + (2E)-Dodecenoyl-[acp] → NADP + Dodecanoyl-ACP | cytosol | 2.3.1.86, 2.3.1.85 | NC_019748_1_245773_247245 or NC_019748_1_2806636_2807397 | -
rxn05994_c0: acyl-[acyl-carrier-protein]:NAD+ oxidoreductase | H+ + NADH + trans-2,3-Dehydroacyl-[acyl-carrier protein] → NAD + Acyl-[acyl-carrier protein] | cytosol | 1.3.1.9 | NC_019748_1_2806645_2807409 | -
rxn05995_c0: Acyl-[acyl-carrier protein]:NADP+ oxidoreductase (A-specific) | H+ + NADPH + trans-2,3-Dehydroacyl-[acyl-carrier protein] → NADP + Acyl-[acyl-carrier protein] | cytosol | 1.3.1.39, 1.3.1.10 | NC_019748_1_2806636_2807397 | -
rxn06698_c0: (3R)-3-Hydroxypalmitoyl-[acyl-carrier protein] hydro-lyase | R-3-hydroxypalmitoyl-acyl-carrierprotein- ⇌ H2O + 2-Hexadecenoyl-[acyl-carrier protein] | cytosol | 4.2.1.59, 4.2.1.58, 4.2.1.60, 4.2.1.61 | - | -
rxn07579_c0: rxn07579 | H+ + NADH + (2E)-Octadecenoyl-[acp] → NAD + Stearoyl-[acyl-carrier protein] | cytosol | 1.3.1.9 | NC_019748_1_2806645_2807409 | -
rxn34724_c0: RXN-9548 | H2O + Stearoyl-[acyl-carrier protein] → H+ + ACP + ocdca | cytosol | 3.1.2.14 | - | -
rxn07987_c0: 3-oxoacyl-[acyl-carrier-protein] reductase (n-C12:1) | H+ + NADPH + 3-oxo-cis-dodec-5-enoyl-[acyl-carrier protein] ⇌ NADP + (R)-3-hydroxy-cis-dodec-5-enoyl-[acyl-carrier protein] | cytosol | 1.1.1.100 | NC_019748_1_2458423_2459154 | -
rxn07976_c0: 3-hydroxyacyl-[acyl-carrier-protein] dehydratase (n-C12:1) | (R)-3-hydroxy-cis-dodec-5-enoyl-[acyl-carrier protein] → H2O + trans-3-cis-5-dodecenoyl-[acyl-carrier protein] | cytosol | 4.2.1.59, 4.2.1.58, 4.2.1.60, 4.2.1.61 | - | -
rxn08386_c0: enoyl-[acyl-carrier-protein] reductase (NADH) (n-C12:1) | H+ + NADH + trans-3-cis-5-dodecenoyl-[acyl-carrier protein] ⇌ NAD + cis-dodec-5-enoyl-[acyl-carrier protein] | cytosol | 1.3.1.9 | NC_019748_1_2806645_2807409 | -
rxn08387_c0: enoyl-[acyl-carrier-protein] reductase (NADPH) (n-C12:1) | H+ + NADPH + trans-3-cis-5-dodecenoyl-[acyl-carrier protein] ⇌ NADP + cis-dodec-5-enoyl-[acyl-carrier protein] | cytosol | 1.3.1.39, 1.3.1.10 | NC_019748_1_2806636_2807397 | -
rxn07989_c0: 3-oxoacyl-[acyl-carrier-protein] reductase (n-C14:1) | H+ + NADPH + 3-oxo-cis-myristol-7-eoyl-[acyl-carrier protein] ⇌ NADP + (R)-3-hydroxy-cis-myristol-7-eoyl-[acyl-carrier protein] | cytosol | 1.1.1.100 | NC_019748_1_2458423_2459154 | -
rxn07977_c0: 3-hydroxyacyl-[acyl-carrier-protein] dehydratase (n-C14:1) | (R)-3-hydroxy-cis-myristol-7-eoyl-[acyl-carrier protein] → H2O + trans-3-cis-7-myristoleoyl-[acyl-carrier protein] | cytosol | 4.2.1.59, 4.2.1.58, 4.2.1.60, 4.2.1.61 | - | -
rxn08390_c0: enoyl-[acyl-carrier-protein] reductase (NADH) (n-C14:1) | H+ + NADH + trans-3-cis-7-myristoleoyl-[acyl-carrier protein] ⇌ NAD + Tetradecenoyl-ACP | cytosol | 1.3.1.9 | NC_019748_1_2806645_2807409 | -
rxn08391_c0: enoyl-[acyl-carrier-protein] reductase (NADPH) (n-C14:1) | H+ + NADPH + trans-3-cis-7-myristoleoyl-[acyl-carrier protein] ⇌ NADP + Tetradecenoyl-ACP | cytosol | 1.3.1.39, 1.3.1.10 | NC_019748_1_2806636_2807397 | -
rxn07991_c0: 3-oxoacyl-[acyl-carrier-protein] reductase (n-C16:1) | H+ + NADPH + 3-oxo-cis-palm-9-eoyl-[acyl-carrier protein] ⇌ NADP + (R)-3-hydroxy-cis-palm-9-eoyl-[acyl-carrier protein] | cytosol | 1.1.1.100 | NC_019748_1_2458423_2459154 | -
rxn07978_c0: 3-hydroxyacyl-[acyl-carrier-protein] dehydratase (n-C16:1) | (R)-3-hydroxy-cis-palm-9-eoyl-[acyl-carrier protein] → H2O + trans-3-cis-9-palmitoleoyl-[acyl-carrier protein] | cytosol | 4.2.1.59, 4.2.1.58, 4.2.1.60, 4.2.1.61 | - | -
rxn08394_c0: enoyl-[acyl-carrier-protein] reductase (NADH) (n-C16:1) | H+ + NADH + trans-3-cis-9-palmitoleoyl-[acyl-carrier protein] ⇌ NAD + Hexadecenoyl-ACP | cytosol | 1.3.1.9 | NC_019748_1_2806645_2807409 | -
rxn08395_c0: enoyl-[acyl-carrier-protein] reductase (NADPH) (n-C16:1) | H+ + NADPH + trans-3-cis-9-palmitoleoyl-[acyl-carrier protein] ⇌ NADP + Hexadecenoyl-ACP | cytosol | 1.3.1.39, 1.3.1.10 | NC_019748_1_2806636_2807397 | -
rxn07992_c0: 3-oxoacyl-[acyl-carrier-protein] reductase (n-C18:0) | H+ + NADPH + 3-Oxooctadecanoyl-[acyl-carrier protein] ⇌ NADP + R-3-Hydroxyoctadecanoyl-acyl-carrierprotein- | cytosol | 1.1.1.100 | NC_019748_1_2458423_2459154 | -
rxn07979_c0: 3-hydroxyacyl-[acyl-carrier-protein] dehydratase (n-C18:0) | R-3-Hydroxyoctadecanoyl-acyl-carrierprotein- → H2O + trans-octadec-2-enoyl-[acyl-carrier protein] | cytosol | 4.2.1.59, 4.2.1.58, 4.2.1.60, 4.2.1.61 | - | -
rxn07993_c0: 3-oxoacyl-[acyl-carrier-protein] reductase (n-C18:1) | H+ + NADPH + 3-oxo-cis-vacc-11-enoyl-[acyl-carrier protein] ⇌ NADP + (R)-3-hydroxy-cis-vacc-11-enoyl-[acyl-carrier protein] | cytosol | 1.1.1.100 | NC_019748_1_2458423_2459154 | -
rxn07980_c0: 3-hydroxyacyl-[acyl-carrier-protein] dehydratase (n-C18:1) | (R)-3-hydroxy-cis-vacc-11-enoyl-[acyl-carrier protein] → H2O + trans-3-cis-11-vacceoyl-[acyl-carrier protein] | cytosol | 4.2.1.59, 4.2.1.58, 4.2.1.60, 4.2.1.61 | - | -
rxn08398_c0: enoyl-[acyl-carrier-protein] reductase (NADH) (n-C18:1) | H+ + NADH + trans-3-cis-11-vacceoyl-[acyl-carrier protein] ⇌ NAD + Octadecenoyl-ACP | cytosol | 1.3.1.9 | NC_019748_1_2806645_2807409 | -
rxn08399_c0: enoyl-[acyl-carrier-protein] reductase (NADPH) (n-C18:1) | H+ + NADPH + trans-3-cis-11-vacceoyl-[acyl-carrier protein] ⇌ NADP + Octadecenoyl-ACP | cytosol | 1.3.1.39, 1.3.1.10 | NC_019748_1_2806636_2807397 | -
rxn09456_c0: fatty-acyl-ACP hydrolase | H2O + Octadecanoyl-ACP → H+ + ACP + ocdca | cytosol | 3.1.2.14 | - | -